SRR9205836.asm1 (Gibbons-Lab/2021_microbiome_course_data): Pyrimidine metabolism
Organism: an organism or community that the file does not name
20 reactions and 8 genes.
The model file names no subsystems; reactions are grouped by the subsystem or pathway that their identifiers have in BiGG, VMH, KEGG or MetaCyc, so a group may be only a fragment of its pathway.

reaction | equation | compartment | EC | gene rule | PMID
DATP:cytidine 5'-phosphotransferase | Cytidine + DATP -> CMP + DADP + H+ | cytosol | 2.7.1.48 | k141_33_19 | -
DATP:uridine 5'-phosphotransferase | DATP + Uridine -> DADP + H+ + UMP | cytosol | 2.7.1.48 | k141_33_19 | -
DCMP deaminase | DCMP + H2O + H+ -> DUMP + Ammonium | cytosol | 3.5.4.12 | k141_27_74 or k141_53_140 | -
DGTP:cytidine 5'-phosphotransferase | Cytidine + DGTP -> CMP + DGDP + H+ | cytosol | 2.7.1.48 | k141_33_19 | -
DGTP:uridine 5'-phosphotransferase | DGTP + Uridine -> DGDP + H+ + UMP | cytosol | 2.7.1.48 | k141_33_19 | -
Dihydropyrimidinase | 5,6-dihydrouracil + H2O -> N-Carbamoyl-beta-alanine + H+ | cytosol | 3.5.2.2 | k141_18_204 | -
Beta-ureidopropionase | N-Carbamoyl-beta-alanine + H2O + 2 H+ -> Beta-Alanine + CO2 + Ammonium | cytosol | 3.5.1.6 | k141_41_691 | -
DTTP:cytidine 5'-phosphotransferase | Cytidine + DTTP -> CMP + DTDP + H+ | cytosol | 2.7.1.48 | k141_33_19 | -
DTTP:uridine 5'-phosphotransferase | DTTP + Uridine -> DTDP + H+ + UMP | cytosol | 2.7.1.48 | k141_33_19 | -
RNTR3_2 | CTP + Reduced FMN -> DCTP + FMN C17H19N4O9P + H2O | cytosol | - | k141_60_228 | -
DCTP:cytidine 5'-phosphotransferase | Cytidine + DCTP -> CMP + DCDP + H+ | cytosol | 2.7.1.48 | k141_33_19 | -
DCTP:uridine 5'-phosphotransferase | DCTP + Uridine -> DCDP + H+ + UMP | cytosol | 2.7.1.48 | k141_33_19 | -
RNTR4_2 | Reduced FMN + UTP -> DUTP + FMN C17H19N4O9P + H2O | cytosol | - | k141_60_228 | -
DUTP:cytidine 5'-phosphotransferase | Cytidine + DUTP <-> CMP + DUDP + H+ | cytosol | 2.7.1.48 | k141_33_19 | -
DUTP:uridine 5'-phosphotransferase | DUTP + Uridine -> DUDP + H+ + UMP | cytosol | 2.7.1.48 | k141_33_19 | -
UTP:cytidine 5'-phosphotransferase | Cytidine + UTP -> CMP + H+ + UDP | cytosol | 2.7.1.48 | k141_33_19 | -
UTP:uridine 5'-phosphotransferase | Uridine + UTP -> H+ + UDP + UMP | cytosol | 2.7.1.48 | k141_33_19 | -
ITP:cytidine 5'-phosphotransferase | Cytidine + ITP -> CMP + H+ + IDP | cytosol | 2.7.1.48 | k141_18_270 or k141_33_19 | -
Pyruvate kinase(5) | H+ + IDP + Phosphoenolpyruvate -> ITP + Pyruvate | cytosol | 2.7.1.40 | k141_11_39 | -
Uridine kinase (ITP:Uridine) | ITP + Uridine -> H+ + IDP + UMP | cytosol | 2.7.1.48 | k141_18_270 or k141_33_19 | -